Folate biosynthesis - Candidatus Arthromitus sp. SFB-mouse-Japan
KEGG pathway asf00790
Organism: Candidatus Arthromitus sp. SFB-mouse-Japan (Prokaryotes > Bacteria > Clostridia > Neoarthromitus)
Derived from the reference map by orthology, which does not show that the pathway is active here.
Class: Metabolism > Metabolism of cofactors and vitamins

[Reactions]
Dihydrofolate <=> Tetrahydrofolate. Tetrahydrofolate + NAD+ <=> Dihydrofolate + NADH + H+ (R00936, EC 1.5.1.3). Catalysed by dihydrofolate reductase: SFBM_0452.
Dihydrofolate <=> Tetrahydrofolate. Tetrahydrofolate + NADP+ <=> Dihydrofolate + NADPH + H+ (R00939, EC 1.5.1.3). Catalysed by dihydrofolate reductase: SFBM_0452.
Dihydrofolate <=> Folate. Dihydrofolate + NAD+ <=> Folate + NADH + H+ (R02235, EC 1.5.1.3). Catalysed by dihydrofolate reductase: SFBM_0452.
Folate => Tetrahydrofolate. Tetrahydrofolate + 2 NAD+ <=> Folate + 2 NADH + 2 H+ (R00937, EC 1.5.1.3). Catalysed by dihydrofolate reductase: SFBM_0452.
Folate => Tetrahydrofolate. Tetrahydrofolate + 2 NADP+ <=> Folate + 2 NADPH + 2 H+ (R00940, EC 1.5.1.3). Catalysed by dihydrofolate reductase: SFBM_0452.
Dihydrofolate <=> Folate. Dihydrofolate + NADP+ <=> Folate + NADPH + H+ (R02236, EC 1.5.1.3). Catalysed by dihydrofolate reductase: SFBM_0452.
7,8-Dihydrobiopterin => Tetrahydrobiopterin. Tetrahydrobiopterin + NADP+ <=> 7,8-Dihydrobiopterin + NADPH + H+ (R11765, EC 1.5.1.3). Catalysed by dihydrofolate reductase: SFBM_0452.
